One subsystem of AGORA2 Fusobacterium nucleatum subsp animalis 21 1A, a genome-scale metabolic model of Fusobacterium nucleatum subsp animalis 21 1A, version 2.01: 7 reactions and 12 genes.

- S-Adenosyl-L-methionine + NADPH + L-tyrosine <-> 5-Deoxyadenosine + H+ + Iminoglycine + L-methionine + NADP+ + p-Cresol in the cytosol. 2-iminoacetate synthase, encoded by 469601.8.7.peg.
- Maleylpyruvate <-> 3-Fumarylpyruvate in the cytosol. 3-Maleylpyruvate cis-trans-isomerase, encoded by RO08_RS07240 [WP_005910935.1] or WP_005909542.1 or WP_008796046.1.
- ATP + H+ + Protein tyrosine <-> Protein Tyrosine Phosphate + ADP in the cytosol. ATP:[protein]-L-tyrosine O-phosphotransferase (receptor-type), encoded by WP_008796132.1 or WP_005904994.1 or WP_008692124.1.
- S-Adenosyl-L-methionine + Tyramine -> N-methyltyraminium + S-Adenosyl-L-homocysteine + H+ in the cytosol. Catechol O-Methyltransferase (EC 2.1.1.6), encoded by HMPREF0404_RS03760.
- L-tyrosine <-> trans-4-coumarate + Ammonium in the cytosol. L-Tyrosine ammonia-lyase, encoded by WP_005909345.1.
- H2O + L-tyrosine -> Ammonium + Phenol + Pyruvate in the cytosol. L tyrosine phenol lyase deaminating pyruvate forming (EC 4.1.99.19), encoded by RO08_RS10860 [WP_005910458.1].
- 2-Oxoglutarate + L-tyrosine <-> 3-(4-hydroxyphenyl)pyruvate + L-glutamate in the cytosol. Tyrosine Transaminase (EC 2.6.1.1, 2.6.1.5, 2.6.1.57, 2.6.1.9), encoded by 469601.8.1491_16_21.peg or 469601.8.1491_16_21.peg or 469601.8.454_21.peg.

Genes: 469601.8.7.peg, RO08_RS07240, WP_005909542.1, WP_008796046.1, WP_008796132.1, WP_005904994.1, WP_008692124.1, HMPREF0404_RS03760, WP_005909345.1, RO08_RS10860, 469601.8.1491_16_21.peg, 469601.8.454_21.peg

Subsystem: Tyrosine metabolism